Model Exported from COBRA Toolbox (emilpaulitz/PCM): MetaCyc:methylerythritol phosphate pathway I
Organism: an organism or community that the file does not name
6 reactions and 5 genes.

reaction | equation | compartment | EC | gene rule | PMID
R01123: isopentenyl-diphosphate Delta3-Delta2-isomerase | [PR0101] Isopentenyl_diphosphate <=> Dimethylallyl_diphosphate | chloroplast | 5.3.3.2 | EPI10_014385 | -
DXPRI_h: 1-deoxy-D-xylulose-5-phosphate_isomeroreductase | NADP+ + 2-C-Methyl-D-erythritol_4-phosphate <=> NADPH + H+, proton + 1-Deoxy-D-xylulose_5-phosphate | chloroplast | 1.1.1.267 | - | -
DXS_h: 1-deoxy-D-xylulose-5-phosphate_synthase | Pyruvate + H+, proton + Glyceraldehyde 3-phosphate => CO2, carbon dioxide + 1-Deoxy-D-xylulose_5-phosphate | chloroplast | 2.2.1.7 | EPI10_021409 or lcl_SMMG02000003.1_prot_KAA3481009.1_2410 | -
MEPCT_h: 2-C-methyl-D-erythritol 4-phosphate cytidylyltransferase | Cytidine triphosphate + H+, proton + 2-C-Methyl-D-erythritol_4-phosphate <=> Diphosphate, Pyrophosphate + 4-Cytidine_5-diphospho-2-C-methyl-D-erythritol | chloroplast | 2.7.7.60 | - | -
CDPMEK_h: CDP-ME_kinase | Adenosine 5-triphosphate + 4-Cytidine_5-diphospho-2-C-methyl-D-erythritol => Adenosine 5-diphosphate + H+, proton + 2-Phospho-4-cytidine_5-diphospho-2-C-methyl-D-erythritol | chloroplast | 2.7.1.148 | EPI10_013488 | -
R05637: 2-Phospho-4-(cytidine 5'-diphospho)-2-C-methyl-D-erythritol CMP-lyase (cyclizing) | 2-Phospho-4-cytidine_5-diphospho-2-C-methyl-D-erythritol => Cytidine 5-monophosphate + 2-C-Methyl-D-erythritol 2 4-cyclodiphosphate | chloroplast | 4.6.1.12 | EPI10_003804 | -

Genes: EPI10_014385, EPI10_003804, EPI10_021409, lcl_SMMG02000003.1_prot_KAA3481009.1_2410, EPI10_013488